Novobiocin biosynthesis - Pseudomonas solani PSBB082
KEGG pathway psob00401
Organism: Pseudomonas solani PSBB082 (Prokaryotes > Bacteria > other Gammaproteobacteria > Pseudomonas)
The steps and any description are KEGG's general ones. This genome's genes are matched to them by orthology.
Only part of this genome's gene assignments is listed here.
Class: Metabolism > Biosynthesis of other secondary metabolites

[Reactions]
- L-Tyrosine <=> 3-(4-Hydroxyphenyl)pyruvate. L-Tyrosine + 2-Oxoglutarate <=> 3-(4-Hydroxyphenyl)pyruvate + L-Glutamate (R00734, EC 2.6.1.9). Catalysed by histidinol-phosphate aminotransferase: hisC (ACSC9U_17130), hisC (ACSC9U_19805).
